286636.3 (emmamglass/PATHGENN): Benzoate degradation
Organism: Streptococcus pyogenes MGAS10394
3 reactions and 3 genes.
The model file names no subsystems; reactions are grouped by the subsystem or pathway that their identifiers have in BiGG, VMH, KEGG or MetaCyc, so a group may be only a fragment of its pathway.
Identifiers like spa:M6_Spy1786 are KEGG genes, often of other species, which seem to stand in for this genome's matching genes.

reaction | equation | compartment | EC | gene rule | PMID
Catechol:oxygen 2,3-oxidoreductase(decyclizing) | Catechol + O2 => 2-Hydroxymuconic semialdehyde + H+ | cytosol | 1.13.11.2 | spa:M6_Spy1786 or too:C7K38_03785 | -
2,3-dihydroxybenzenesulfonate 2,3-dioxygenase | 3-Sulfocatechol + H2O + O2 => 2 H+ + Sulfite + 2-Hydroxymuconate | cytosol | 1.13.11.2 | spa:M6_Spy1786 or too:C7K38_03785 | -
4-oxalocrotonate tautomerase | 2-Hydroxymuconate <=> 4-Oxalocrotonate | cytosol | 5.3.2.-, 5.3.2.6 | spy:SPy_1139 | -

Genes: spy:SPy_1139, spa:M6_Spy1786, too:C7K38_03785